Benzoate degradation - Lysinibacillus sp. CD3-6
KEGG pathway lyc00362
Organism: Lysinibacillus sp. CD3-6 (Prokaryotes > Bacteria > Bacilli > Lysinibacillus)
Genes are placed on KEGG's reference pathway by orthology. The organism may not use every step.
Class: Metabolism > Xenobiotics biodegradation and metabolism

Reactions:
Catechol => 2-Hydroxymuconate semialdehyde. Catechol + Oxygen <=> 2-Hydroxymuconate semialdehyde (R00816, EC 1.13.11.2). Catalysed by catechol 2,3-dioxygenase: FH508_0020365, FH508_0021880.
2-Hydroxy-2,4-pentadienoate => 4-Hydroxy-2-oxopentanoate. 2-Hydroxy-2,4-pentadienoate + H2O <=> 4-Hydroxy-2-oxopentanoate (R02601, EC 4.2.1.80). Catalysed by 2-keto-4-pentenoate hydratase: FH508_0003690.
4-Hydroxy-2-oxopentanoate => Acetaldehyde + Pyruvate. Acetaldehyde + Pyruvate <=> 4-Hydroxy-2-oxopentanoate (R00750, EC 4.1.3.39). Catalysed by 4-hydroxy 2-oxovalerate aldolase: dmpG (FH508_0003700).
Acetaldehyde <=> Acetyl-CoA. Acetaldehyde + CoA + NAD+ <=> Acetyl-CoA + NADH + H+ (R00228, EC 1.2.1.10). Catalysed by acetaldehyde dehydrogenase: FH508_0003695.
2-Hydroxymuconate semialdehyde => 2-Hydroxymuconate. 2-Hydroxymuconate semialdehyde + NAD+ + H2O <=> 2-Hydroxymuconate + NADH + H+ (R02762, EC 1.2.1.85). Catalysed by aminomuconate-semialdehyde/2-hydroxymuconate-6-semialdehyde dehydrogenase: FH508_0003685.
2-Hydroxymuconate <=> gamma-Oxalocrotonate (R03966, EC 5.3.2.6). Catalysed by 4-oxalocrotonate tautomerase: FH508_0002450.
gamma-Oxalocrotonate => 2-Hydroxy-2,4-pentadienoate. gamma-Oxalocrotonate <=> 2-Hydroxy-2,4-pentadienoate + CO2 (R02602, EC 4.1.1.77). Catalysed by 2-oxo-3-hexenedioate decarboxylase: FH508_0003705.
3-Oxoadipyl-CoA => Succinyl-CoA + Acetyl-CoA. Succinyl-CoA + Acetyl-CoA <=> CoA + 3-Oxoadipyl-CoA (R00829, EC 2.3.1.16). Catalysed by acetyl-CoA acyltransferase: FH508_0007885, FH508_0019335, FH508_0022100.
2-Carboxy-2,5-dihydro-5-oxofuran-2-acetate <=> 2-Oxo-2,3-dihydrofuran-5-acetate. 2-Carboxy-2,5-dihydro-5-oxofuran-2-acetate <=> 2-Oxo-2,3-dihydrofuran-5-acetate + CO2 (R03470, EC 4.1.1.44). Catalysed by 4-carboxymuconolactone decarboxylase: FH508_0014340.
3-Hydroxypimeloyl-CoA => 3-Oxopimeloyl-CoA. 3-Hydroxypimeloyl-CoA + NAD+ <=> 3-Oxopimeloyl-CoA + NADH + H+ (R05305, EC 1.1.1.35). Catalysed by 3-hydroxyacyl-CoA dehydrogenase: FH508_0019340.
3-Oxopimeloyl-CoA => Glutaryl-CoA. 3-Oxopimeloyl-CoA + CoA <=> Glutaryl-CoA + Acetyl-CoA (R05586, EC 2.3.1.16). Catalysed by acetyl-CoA acyltransferase: FH508_0007885, FH508_0019335, FH508_0022100.
Crotonoyl-CoA => (S)-3-Hydroxybutanoyl-CoA. (S)-3-Hydroxybutanoyl-CoA <=> Crotonoyl-CoA + H2O (R03026, EC 4.2.1.17). Catalysed by enoyl-CoA hydratase: FH508_0017635.
(S)-3-Hydroxybutanoyl-CoA => Acetoacetyl-CoA. (S)-3-Hydroxybutanoyl-CoA + NADP+ <=> Acetoacetyl-CoA + NADPH + H+ (R01976, EC 1.1.1.157). Catalysed by 3-hydroxybutyryl-CoA dehydrogenase: FH508_0002550, FH508_0019440, FH508_0021055.
Acetoacetyl-CoA => Acetyl-CoA. 2 Acetyl-CoA <=> CoA + Acetoacetyl-CoA (R00238, EC 2.3.1.16, 2.3.1.9). Catalysed by acetyl-CoA C-acetyltransferase: FH508_0001455, FH508_0002545, FH508_0006695, FH508_0012800; acetyl-CoA acyltransferase: FH508_0007885, FH508_0019335, FH508_0022100.
Glutaryl-CoA => Glutaconyl-1-CoA. Glutaryl-CoA + Acceptor <=> Glutaconyl-1-CoA + Reduced acceptor (R05579, EC 1.3.99.32). Catalysed by glutaryl-CoA dehydrogenase (non-decarboxylating): FH508_0001855.
3-Sulfocatechol => 2-Hydroxymuconate. 3-Sulfocatechol + Oxygen + H2O <=> 2-Hydroxymuconate + Sulfite (R07795, EC 1.13.11.2). Catalysed by catechol 2,3-dioxygenase: FH508_0020365, FH508_0021880.

Modules complete in this genome:
Catechol meta-cleavage, catechol => acetyl-CoA / 4-methylcatechol => propanoyl-CoA (M00569)
